1307428.4 (emmamglass/PATHGENN): Citrate cycle (TCA cycle)
Organism: Fusobacterium nucleatum subsp. nucleatum ChDC F316
3 reactions and 6 genes.
The model file names no subsystems; reactions are grouped by the subsystem or pathway that their identifiers have in BiGG, VMH, KEGG or MetaCyc, so a group may be only a fragment of its pathway.
The model names genes by KEGG entries, such as fnu:FN0050. These are probably homologs, not this organism's own genes.

1. Complex_II, EC 1.3.5.1
   Succinate + Q <=> Fumarate + QH2  (cytosol)
   Genes: fnu:FN0050 or ssm:Spirs_0850 or fva:FV113G1_03730 or fne:FSDG_02269

2. Fumarate Hydratase, EC 4.2.1.2
   L-Malate <=> H2O + Fumarate  (cytosol)
   Genes: ccv:CCV52592_0433

3. Pyruvic Carboxylase, EC 6.4.1.1
   ATP + Pyruvate + H2CO3 => ADP + Phosphate + Oxaloacetate + H+  (cytosol)
   Genes: acou:A5CBH24_22560

Genes: fnu:FN0050, ssm:Spirs_0850, fva:FV113G1_03730, fne:FSDG_02269, acou:A5CBH24_22560, ccv:CCV52592_0433